One subsystem of 1244529.3 (emmamglass/PATHGENN), a genome-scale metabolic model of Campylobacter fetus subsp. testudinum Sp3: 5 reactions and 5 genes.
The model file names no subsystems; reactions are grouped by the subsystem or pathway that their identifiers have in BiGG, VMH, KEGG or MetaCyc, so a group may be only a fragment of its pathway.
The model names genes by KEGG entries, such as camp:CFT03427_0672. These are probably homologs, not this organism's own genes.

- 4-(Phosphonooxy)-threonine + NAD ⇌ 2-Amino-3-oxo-4-phosphonooxybutyrate + NADH + H+ in the cytosol. NAD-dependent threonine 4-phosphate dehydrogenase (EC 1.1.1.262), encoded by camp:CFT03427_0672 or rhj:HZY79_12550.
- H+ + 2-Amino-3-oxo-4-phosphonooxybutyrate → CO2 + 3-Amino-2-oxopropyl phosphate in the cytosol. rxn05116, encoded by camp:CFT03427_0672 or rhj:HZY79_12550.
- 3-Amino-2-oxopropyl phosphate + 1-deoxy-D-xylulose5-phosphate → Pyridoxine phosphate + 2 H2O + Phosphate + H+ in the cytosol. pyridoxine 5'-phosphate synthase (EC 2.6.99.2), encoded by camp:CFT03427_0671.
- H2O + 4-(Phosphonooxy)-threonine → 4-Hydroxy-L-threonine + Phosphate in the cytosol. O-Phospho-4-hydroxy-L-threonine phospho-lyase (adding water) (EC 4.2.3.1), encoded by camp:CFT03427_1061.
- 4-(Phosphonooxy)-threonine + 2-Oxoglutarate ⇌ 2-Oxo-3-hydroxy-4-phosphobutanoate + L-Glutamate in the cytosol. O-Phospho-4-hydroxy-L-threonine:2-oxoglutarate aminotransferase (EC 2.6.1.52), encoded by camp:CFT03427_0261.

Genes: camp:CFT03427_0671, camp:CFT03427_0672, rhj:HZY79_12550, camp:CFT03427_1061, camp:CFT03427_0261

Subsystem: Vitamin B6 metabolism